# Cardiolipin Biosynthesis CL(i-13:0/a-21:0/i-17:0/i-16:0) (SMP0056442, PW057360)

Organism: Homo sapiens
Category: Disease

## Summary
Cardiolipin (CL) is an important component of the inner mitochondrial membrane where it constitutes about 20% of the total lipid composition. It is essential for the optimal function of numerous enzymes that are involved in mitochondrial energy metabolism. (Wikipedia) Cardiolipin biosynthesis occurs mainly in the mitochondria, but there also exists an alternative synthesis route for CDP-diacylglycerol that takes place in the endoplasmic reticulum. This second route may supplement this pathway. All membrane-localized enzymes are coloured dark green in the image. First, dihydroxyacetone phosphate (or glycerone phosphate) from glycolysis is used by the cytosolic enzyme glycerol-3-phosphate dehydrogenase [NAD(+)] to synthesize sn-glycerol 3-phosphate. Second, the mitochondrial outer membrane enzyme glycerol-3-phosphate acyltransferase esterifies an acyl-group to the sn-1 position of sn-glycerol 3-phosphate to form 1-acyl-sn-glycerol 3-phosphate (lysophosphatidic acid or LPA). Third, the enzyme 1-acyl-sn-glycerol-3-phosphate acyltransferase converts LPA into phosphatidic acid (PA or 1,2-diacyl-sn-glycerol 3-phosphate) by esterifying an acyl-group to the sn-2 position of the glycerol backbone. PA is then transferred to the inner mitochondrial membrane to continue cardiolipin synthesis. Fourth, magnesium-dependent phosphatidate cytidylyltransferase catalyzes the conversion of PA into CDP-diacylglycerol. Fifth, CDP-diacylglycerol--glycerol-3-phosphate 3-phosphatidyltransferase synthesizes phosphatidylglycerophosphate (PGP). Sixth, phosphatidylglycerophosphatase and protein-tyrosine phosphatase dephosphorylates PGP to form phosphatidylglycerol (PG). Last, cardiolipin synthase catalyzes the synthesis of cardiolipin by transferring a phosphatidyl group from a second CDP-diacylglycerol to PG. It requires a divalent metal cation cofactor. Newly synthesized cardiolipins undergo remodeling, a process carried out by the enzyme tafazzin. A mutated tafazzin gene disrupts this post-synthetic remodeling and causes Barth syndrome (BTHS), an X-linked human disease (PMID: 16973164). BTHS patients seem to lack acyl specificity and consequently, many potential cardiolipin species can exist (PMID: 16226238).

## Proteins
Phosphatidate cytidylyltransferase 2 (CDS2, O95674); Cardiolipin synthase (CRLS1, Q9UJA2); CDP-diacylglycerol--glycerol-3-phosphate 3-phosphatidyltransferase, mitochondrial (PGS1, Q32NB8); Glycerol-3-phosphate acyltransferase 1, mitochondrial (GPAM, Q9HCL2); Glycerol-3-phosphate dehydrogenase [NAD(+)], cytoplasmic (GPD1, P21695); Phosphatidylglycerophosphatase and protein-tyrosine phosphatase 1 (PTPMT1, Q8WUK0); 1-acyl-sn-glycerol-3-phosphate acyltransferase epsilon (AGPAT5, Q9NUQ2)

## Metabolites
Anteisoheneicosanoyl-CoA; CDP-DG(i-13:0/a-21:0); CDP-DG(i-17:0/i-16:0); CL(i-13:0/a-21:0/i-17:0/i-16:0); Coenzyme A; Cytidine monophosphate; Cytidine triphosphate; Dihydroxyacetone phosphate; Glycerol 3-phosphate; Hydrogen Ion; Isotridecanoyl-CoA; LPA(i-13:0/0:0); NAD; NADH; PA(i-13:0/a-21:0); PG(i-13:0/a-21:0); PGP(i-13:0/a-21:0); Phosphate; Pyrophosphate; Water

## Reactions and transport
1. NADH + Dihydroxyacetone phosphate + Hydrogen Ion => NAD + Glycerol 3-phosphate; catalyst: Glycerol-3-phosphate dehydrogenase [NAD(+)], cytoplasmic (GPD1)
2. Isotridecanoyl-CoA + Glycerol 3-phosphate => Coenzyme A + LPA(i-13:0/0:0); catalyst: Glycerol-3-phosphate acyltransferase 1, mitochondrial (GPAM)
3. LPA(i-13:0/0:0) + Anteisoheneicosanoyl-CoA => Coenzyme A + PA(i-13:0/a-21:0); catalyst: 1-acyl-sn-glycerol-3-phosphate acyltransferase epsilon (AGPAT5)
4. Cytidine triphosphate + PA(i-13:0/a-21:0) => Pyrophosphate + CDP-DG(i-13:0/a-21:0); catalyst: Phosphatidate cytidylyltransferase 2 (CDS2); EC 2.7.7.41
5. CDP-DG(i-13:0/a-21:0) + Glycerol 3-phosphate => Cytidine monophosphate + PGP(i-13:0/a-21:0); catalyst: CDP-diacylglycerol--glycerol-3-phosphate 3-phosphatidyltransferase, mitochondrial (PGS1); EC 2.7.8.5
6. PGP(i-13:0/a-21:0) + Water => PG(i-13:0/a-21:0) + Phosphate; catalyst: Phosphatidylglycerophosphatase and protein-tyrosine phosphatase 1 (PTPMT1)
7. CDP-DG(i-17:0/i-16:0) + PG(i-13:0/a-21:0) => Cytidine monophosphate + CL(i-13:0/a-21:0/i-17:0/i-16:0); catalyst: Cardiolipin synthase (CRLS1)

## Linked pathways
Glycolysis via Dihydroxyacetone phosphate

## References
PMID 16678169, PMID 21173190, PMID 22409430, PMID 18238778, PMID 16460752, PMID 24549054, PMID 7772607, PMID 14702039, PMID 17974005